A KEGG organism pathway
Organism: Gordonia sp. SMJS1 (Prokaryotes > Bacteria > Actinomycetota > Gordonia)
Projected from a reference pathway through KEGG orthologs, so not all of it need apply to this organism.
Only part of this genome's gene assignments is listed here. (part 5 of 5)

Further reactions:
- Indole-3-acetaldehyde <=> Indole-3-acetate. Indole-3-acetaldehyde + NAD+ + H2O <=> Indole-3-acetate + NADH + H+ (R02678, EC 1.2.1.3). Catalysed by aldehyde dehydrogenase (NAD+): QAD21_04330, QAD21_07620, QAD21_18760, QAD21_20610.
- (Indol-3-yl)acetamide <=> Indole-3-acetate. (Indol-3-yl)acetamide + H2O <=> Indole-3-acetate + Ammonia (R03096, EC 3.5.1.4). Catalysed by amidase: QAD21_03145, QAD21_22490.
- 3-Hydroxyanthranilate <=> Cinnavalininate. 2 3-Hydroxyanthranilate + 4 Oxygen <=> Cinnavalininate + 2 Superoxide + 2 Hydrogen peroxide + 2 H+ (R02670, EC 1.11.1.21, 1.11.1.6). Catalysed by catalase: QAD21_22685; catalase-peroxidase: katG.
- Nicotinate D-ribonucleotide <=> Deamino-NAD+. Deamino-NAD+ + H2O <=> AMP + Nicotinate D-ribonucleotide (R03004, EC 3.6.1.22, 3.6.1.9). Catalysed by NAD+ diphosphatase: nudC (QAD21_17455); nucleoside triphosphate diphosphatase: QAD21_07375.
- dGDP <=> dGMP. ATP + dGMP <=> ADP + dGDP (R02090, EC 2.7.4.8). Catalysed by guanylate kinase: gmk.
- dCDP <=> dCMP. ATP + dCMP <=> ADP + dCDP (R01665, EC 2.7.4.25). Catalysed by CMP/dCMP kinase: cmk.
- L-Alanine <=> Pyruvate. L-Alanine + NAD+ + H2O <=> Pyruvate + Ammonia + NADH + H+ (R00396, EC 1.4.1.1). Catalysed by alanine dehydrogenase: ald (QAD21_10425).
- L-Alanine <=> D-Alanine (R00401, EC 5.1.1.1). Catalysed by alanine racemase: alr (QAD21_08080).
- (1R,6S)-1,6-Dihydroxycyclohexa-2,4-diene-1-carboxylate <=> Benzoate. Benzoate + NADPH + H+ + Oxygen <=> (1R,6S)-1,6-Dihydroxycyclohexa-2,4-diene-1-carboxylate + NADP+ (R05622, EC 1.14.12.10). Catalysed by benzoate/toluate 1,2-dioxygenase subunit alpha: benA; benzoate/toluate 1,2-dioxygenase subunit beta: benB; benzoate/toluate 1,2-dioxygenase reductase component: benC.
- Formate <=> CO2. Formate + NAD+ <=> H+ + CO2 + NADH (R00519, EC 1.17.1.9). Catalysed by formate dehydrogenase major subunit: fdh (QAD21_20055).
- L-Citrulline <=> L-Arginine. L-Arginine + H2O <=> L-Citrulline + Ammonia (R00552, EC 3.5.3.6). Catalysed by arginine deiminase: QAD21_07005.
- 4-Guanidinobutanamide <=> 4-Guanidinobutanoate. 4-Guanidinobutanamide + H2O <=> 4-Guanidinobutanoate + Ammonia (R03180, EC 3.5.1.4). Catalysed by amidase: QAD21_03145, QAD21_22490.
- Indole <=> L-Tryptophan. L-Serine + Indole <=> L-Tryptophan + H2O (R00674, EC 4.2.1.20). Catalysed by tryptophan synthase alpha chain: trpA.
- D-Gluconic acid <=> 6-Phospho-D-gluconate. ATP + D-Gluconic acid <=> ADP + 6-Phospho-D-gluconate (R01737, EC 2.7.1.12). Catalysed by gluconokinase: QAD21_02215.
- O-Phospho-L-serine <=> L-Cysteine. O-Phospho-L-serine + Hydrogen sulfide <=> L-Cysteine + Orthophosphate (R07274, EC 2.5.1.47). Catalysed by cysteine synthase: QAD21_04835.
- O-Phospho-L-serine <=> S-Sulfo-L-cysteine. O-Phospho-L-serine + Thiosulfate <=> S-Sulfo-L-cysteine + Orthophosphate (R12092, EC 2.8.5.1). Catalysed by S-sulfo-L-cysteine synthase (3-phospho-L-serine-dependent): QAD21_12775.
- Androstenedione <=> Androsta-1,4-diene-3,17-dione. Androstenedione + Acceptor <=> Androsta-1,4-diene-3,17-dione + Reduced acceptor (R09884, EC 1.3.99.4). Catalysed by 3-oxosteroid 1-dehydrogenase: kstD (QAD21_04035).
- 3,4-Dihydroxy-9,10-secoandrosta-1,3,5(10)-triene-9,17-dione <=> 3-Hydroxy-5,9,17-trioxo-4,5:9,10-disecoandrosta-1(10),2-dien-4-oate. 3,4-Dihydroxy-9,10-secoandrosta-1,3,5(10)-triene-9,17-dione + Oxygen <=> 3-Hydroxy-5,9,17-trioxo-4,5:9,10-disecoandrosta-1(10),2-dien-4-oate (R04597, EC 1.13.11.25). Catalysed by 3,4-dihydroxy-9,10-secoandrosta-1,3,5(10)-triene-9,17-dione 4,5-dioxygenase: QAD21_04130.
- Thymine <=> Thymidine. Thymidine + Orthophosphate <=> Thymine + 2-Deoxy-D-ribose 1-phosphate (R01570, EC 2.4.2.4). Catalysed by thymidine phosphorylase: QAD21_08385.
- dTTP <=> dTMP. dTTP + H2O <=> dTMP + Diphosphate (R11323, EC 3.6.1.9, 3.6.1.-). Catalysed by nucleoside triphosphate diphosphatase: QAD21_07375; nucleoside triphosphate pyrophosphatase: QAD21_08820.
- 3-Hydroxypimeloyl-CoA <=> 3-Oxopimeloyl-CoA. 3-Hydroxypimeloyl-CoA + NAD+ <=> 3-Oxopimeloyl-CoA + NADH + H+ (R05305, EC 1.1.1.35). Catalysed by 3-hydroxyacyl-CoA dehydrogenase / enoyl-CoA hydratase / 3-hydroxybutyryl-CoA epimerase: QAD21_22080.
- 3-Oxopimeloyl-CoA <=> Glutaryl-CoA. 3-Oxopimeloyl-CoA + CoA <=> Glutaryl-CoA + Acetyl-CoA (R05586, EC 2.3.1.16). Catalysed by acetyl-CoA acyltransferase: QAD21_02150, QAD21_07155, QAD21_13085, QAD21_13510, QAD21_19365, QAD21_19465.
- Urea <=> Urea-1-carboxylate. ATP + Urea + HCO3- <=> ADP + Orthophosphate + Urea-1-carboxylate (R00774, EC 6.3.4.6). Catalysed by urea/guanidine carboxylase: QAD21_18960.
- Urea-1-carboxylate <=> CO2. Urea-1-carboxylate + H2O <=> 2 CO2 + 2 Ammonia (R00005, EC 3.5.1.54). Catalysed by allophanate hydrolase: atzF (QAD21_18955).
- Urea <=> HCO3-. Urea + 2 H2O <=> HCO3- + 2 Ammonia (R13420, EC 3.5.1.5). Catalysed by urease subunit alpha: QAD21_13765; urease subunit beta: QAD21_13770; urease subunit gamma: QAD21_13775.
- HCO3- <=> CO2. HCO3- + H+ <=> CO2 + H2O (R10092, EC 4.2.1.1). Catalysed by carbonic anhydrase: QAD21_04360, QAD21_16460.
- ADP-glucose <=> alpha-Maltose 1-phosphate. ADP-glucose + D-Glucose 1-phosphate <=> ADP + alpha-Maltose 1-phosphate (R11530, EC 2.4.1.342). Catalysed by alpha-maltose-1-phosphate synthase: glgA (QAD21_16575).
- alpha-Maltose 1-phosphate <=> Amylose. alpha-Maltose 1-phosphate + Amylose(n) <=> Orthophosphate + Amylose(n+2) (R09994, EC 2.4.99.16). Catalysed by starch synthase (maltosyl-transferring): QAD21_09395.
- Maltose <=> D-Glucose. Maltose + H2O <=> 2 D-Glucose (R00028, EC 3.2.1.20). Catalysed by alpha-glucosidase: QAD21_09755.
- Maltose <=> D-Glucose. Amylose + n D-Glucose <=> n Maltose (R05196, EC 2.4.1.25). Catalysed by 4-alpha-glucanotransferase: malQ.
- Naringenin <=> Naringenin 7-O-beta-D-glucoside. Naringenin 7-O-beta-D-glucoside + H2O <=> Naringenin + beta-D-Glucose (R13081, EC 3.2.1.21). Catalysed by beta-glucosidase: QAD21_03270; beta-glucosidase: QAD21_06900.
- Ectoine <=> 5-Hydroxyectoine. Ectoine + 2-Oxoglutarate + Oxygen <=> 5-Hydroxyectoine + Succinate + CO2 (R08050, EC 1.14.11.55). Catalysed by ectoine hydroxylase: thpD (QAD21_20760).
- (S)-4-Hydroxymandelonitrile <=> Dhurrin. Dhurrin + H2O <=> (S)-4-Hydroxymandelonitrile + beta-D-Glucose (R10035, EC 3.2.1.21). Catalysed by beta-glucosidase: QAD21_03270; beta-glucosidase: QAD21_06900.
- Sphinganine <=> Dihydroceramide. Dihydroceramide + H2O <=> Fatty acid + Sphinganine (R06518, EC 3.5.1.23). Catalysed by neutral ceramidase: QAD21_09610.
- Phytosphingosine <=> Phytoceramide. Phytoceramide + H2O <=> Fatty acid + Phytosphingosine (R06528, EC 3.5.1.23). Catalysed by neutral ceramidase: QAD21_09610.
- Reduced FMN <=> FMN. Reduced FMN + NADP+ <=> FMN + NADPH + H+ (R05706, EC 1.5.1.38). Catalysed by FMN reductase: QAD21_18250.
- Reduced FMN <=> Dimethylbenzimidazole. Reduced FMN + Oxygen <=> Dimethylbenzimidazole + D-Erythrose 4-phosphate + H2O (R09083, EC 1.13.11.79). Catalysed by 5,6-dimethylbenzimidazole synthase: bluB (QAD21_10105).
- 2-Hydroxyhepta-2,4-dienedioate <=> 2,4-Dihydroxyhept-2-enedioate. 2-Hydroxyhepta-2,4-dienedioate + H2O <=> 2,4-Dihydroxyhept-2-enedioate (R06897, EC 4.2.1.-). Catalysed by 2-oxo-hept-3-ene-1,7-dioate hydratase: hpaH (QAD21_20510).
- 2-Oxohept-3-enedioate <=> 2,4-Dihydroxyhept-2-enedioate. 2-Oxohept-3-enedioate + H2O <=> 2,4-Dihydroxyhept-2-enedioate (R04132, EC 4.2.1.-). Catalysed by 2-oxo-hept-3-ene-1,7-dioate hydratase: hpaH.
- Formaldehyde <=> Formate. 2 Formaldehyde + H2O <=> Formate + Methanol (R00614, EC 1.2.98.1). Catalysed by formaldehyde dismutase / methanol dehydrogenase: mdo (QAD21_09290).
- Methylamine <=> N-Methyl-L-glutamate. Methylamine + L-Glutamate <=> Ammonia + N-Methyl-L-glutamate (R01586, EC 2.1.1.21). Catalysed by methylamine---glutamate N-methyltransferase subunit B: QAD21_23395.
- 5-Oxoproline <=> L-Glutamate. ATP + 5-Oxoproline + 2 H2O <=> ADP + Orthophosphate + L-Glutamate (R00251, EC 3.5.2.9). Catalysed by 5-oxoprolinase (ATP-hydrolysing) subunit A: QAD21_04450.
- Propanoate <=> Propanoyl-CoA. ATP + Propanoate + CoA <=> AMP + Diphosphate + Propanoyl-CoA (R00925, EC 6.2.1.1). Catalysed by acetyl-CoA synthetase: acs.
- Propanoate <=> Propanoyl phosphate. ATP + Propanoate <=> ADP + Propanoyl phosphate (R01353, EC 2.7.2.1). Catalysed by acetate kinase: QAD21_21625.
- D-Tagatose 6-phosphate <=> D-Tagatose 1,6-bisphosphate. D-Tagatose 6-phosphate + ATP <=> D-Tagatose 1,6-bisphosphate + ADP (R03236, EC 2.7.1.11). Catalysed by ATP-dependent phosphofructokinase / diphosphate-dependent phosphofructokinase: QAD21_16270.
- myo-Inositol 4-phosphate <=> myo-Inositol. myo-Inositol 4-phosphate + H2O <=> myo-Inositol + Orthophosphate (R01186, EC 3.1.3.25). Catalysed by myo-inositol-1(or 4)-monophosphatase: QAD21_10785.
- 4-Aminobutyraldehyde <=> 4-Aminobutanoate. 4-Aminobutyraldehyde + NADP+ + H2O <=> 4-Aminobutanoate + NADPH + H+ (R01986, EC 1.2.1.3). Catalysed by aldehyde dehydrogenase (NAD+): QAD21_04330, QAD21_07620, QAD21_18760, QAD21_20610.
- 4-Aminobutyraldehyde <=> 4-Aminobutanoate. 4-Aminobutyraldehyde + NAD+ + H2O <=> 4-Aminobutanoate + NADH + H+ (R02549, EC 1.2.1.3). Catalysed by aldehyde dehydrogenase (NAD+): QAD21_04330, QAD21_07620, QAD21_18760, QAD21_20610.
- Putrescine <=> 4-Aminobutyraldehyde. Putrescine + Pyruvate <=> 4-Aminobutyraldehyde + L-Alanine (R08714, EC 2.6.1.113). Catalysed by putrescine---pyruvate transaminase: QAD21_10685.
- Creatinine <=> Creatine. Creatinine + H2O <=> Creatine (R01884, EC 3.5.2.10). Catalysed by creatinine amidohydrolase: QAD21_20240.
- Creatinine <=> N-Methylhydantoin. Creatinine + H2O <=> N-Methylhydantoin + Ammonia (R02922, EC 3.5.4.21). Catalysed by cytosine/creatinine deaminase: QAD21_16935.
- N-Methylhydantoin <=> N-Carbamoylsarcosine. ATP + N-Methylhydantoin + 2 H2O <=> ADP + Orthophosphate + N-Carbamoylsarcosine (R03187, EC 3.5.2.14). Catalysed by N-methylhydantoinase A: QAD21_00285; N-methylhydantoinase B: QAD21_00280.
- L-Glutamate 5-semialdehyde <=> L-Glutamate. L-Glutamate 5-semialdehyde + NAD+ + H2O <=> L-Glutamate + NADH + H+ (R00245, EC 1.2.1.88). Catalysed by 1-pyrroline-5-carboxylate dehydrogenase: pruA.
- 3'-Phosphoadenylyl sulfate <=> Adenylyl sulfate. 3'-Phosphoadenylyl sulfate + H2O <=> Adenylyl sulfate + Orthophosphate (R00508, EC 3.1.3.7). Catalysed by 3'(2'), 5'-bisphosphate nucleotidase: QAD21_06435; bifunctional oligoribonuclease and PAP phosphatase NrnA: QAD21_10365.
- UDP-L-arabinose <=> UDP-L-arabinofuranose (R09009, EC 5.4.99.9). Catalysed by UDP-galactopyranose mutase: glf.
- sn-Glycerol 3-phosphate <=> Glycerol. ATP + Glycerol <=> ADP + sn-Glycerol 3-phosphate (R00847, EC 2.7.1.30). Catalysed by glycerol kinase: glpK (QAD21_08460).
- Ethanolamine <=> Acetaldehyde. Ethanolamine <=> Acetaldehyde + Ammonia (R00749, EC 4.3.1.7). Catalysed by ethanolamine ammonia-lyase small subunit: eutC (QAD21_14605).
- CDP-diacylglycerol <=> Phosphatidylglycerophosphate. CDP-diacylglycerol + sn-Glycerol 3-phosphate <=> CMP + Phosphatidylglycerophosphate (R01801, EC 2.7.8.5). Catalysed by CDP-diacylglycerol---glycerol-3-phosphate 3-phosphatidyltransferase: pgsA (QAD21_10550).
- D-Glucose 6-phosphate <=> D-Glucose. ATP + D-Glucose <=> ADP + D-Glucose 6-phosphate (R00299, EC 2.7.1.2). Catalysed by glucokinase: QAD21_15130.
- D-Glucose 6-phosphate <=> D-Fructose 6-phosphate (R00771, EC 5.3.1.9). Catalysed by glucose-6-phosphate isomerase: pgi.
- Glutathione <=> Cys-Gly. Glutathione + H2O <=> Cys-Gly + L-Glutamate (R00494, EC 3.4.19.13). Catalysed by gamma-glutamyltranspeptidase / glutathione hydrolase: QAD21_06360.
- Cys-Gly <=> Glycine + L-Cysteine. Cys-Gly + H2O <=> L-Cysteine + Glycine (R00899, EC 3.4.11.1). Catalysed by leucyl aminopeptidase: QAD21_15285.
- Glutathione <=> (5-L-Glutamyl)-L-amino acid. Glutathione + L-Amino acid <=> Cys-Gly + (5-L-Glutamyl)-L-amino acid (R01262, EC 2.3.2.2). Catalysed by gamma-glutamyltranspeptidase / glutathione hydrolase: QAD21_06360.
- R-S-Glutathione <=> R-S-Cysteinylglycine. R-S-Glutathione + H2O <=> R-S-Cysteinylglycine + L-Glutamate (R03916, EC 2.3.2.2). Catalysed by gamma-glutamyltranspeptidase / glutathione hydrolase: QAD21_06360.
- R-S-Cysteinylglycine <=> S-Substituted L-cysteine. R-S-Cysteinylglycine + H2O <=> S-Substituted L-cysteine + Glycine (R04951, EC 3.4.11.1). Catalysed by leucyl aminopeptidase: QAD21_15285.
- Glutathione disulfide <=> Glutathione. Hydrogen peroxide + 2 Glutathione <=> Glutathione disulfide + 2 H2O (R00274, EC 1.11.1.9). Catalysed by glutathione peroxidase: QAD21_03800, QAD21_12410.
- Peptide <=> L-Proline. Peptide + H2O <=> L-Proline + Peptide (R00135, EC 3.4.11.5). Catalysed by proline iminopeptidase: pip (QAD21_15370).
- L-Asparagine <=> L-Aspartate. L-Asparagine + H2O <=> L-Aspartate + Ammonia (R00485, EC 3.5.1.1). Catalysed by L-asparaginase: QAD21_14935.
- L-Asparagine <=> L-Aspartate. ATP + L-Aspartate + L-Glutamine + H2O <=> AMP + Diphosphate + L-Asparagine + L-Glutamate (R00578, EC 6.3.5.4). Catalysed by asparagine synthase (glutamine-hydrolysing): asnB (QAD21_15235).
- ITP <=> IMP. ITP + H2O <=> IMP + Diphosphate (R00720, EC 3.6.1.66, 3.6.1.8). Catalysed by nucleoside triphosphate diphosphatase: QAD21_07375.
- ITP <=> IDP. ATP + IDP <=> ADP + ITP (R00722, EC 2.7.4.6). Catalysed by nucleoside-diphosphate kinase: ndk.
- D-Ribose <=> D-Ribose 5-phosphate. ATP + D-Ribose <=> ADP + D-Ribose 5-phosphate (R01051, EC 2.7.1.15). Catalysed by ribokinase: QAD21_20880.
- O-Acetyl-L-homoserine <=> L-Homocysteine. O-Acetyl-L-homoserine + Hydrogen sulfide <=> L-Homocysteine + Acetate (R01287, EC 2.5.1.49). Catalysed by O-acetylhomoserine (thiol)-lyase: QAD21_08295.
- 5-Methylcytosine <=> Thymine. 5-Methylcytosine + H2O <=> Thymine + Ammonia (R01411, EC 3.5.4.1). Catalysed by cytosine/creatinine deaminase: QAD21_16935.
- Cob(I)alamin <=> Cobamide coenzyme. ATP + Cob(I)alamin <=> Triphosphate + Cobamide coenzyme (R01492, EC 2.5.1.17). Catalysed by cob(I)alamin adenosyltransferase: cobO.
- (R)-S-Lactoylglutathione <=> (R)-Lactate. (R)-S-Lactoylglutathione + H2O <=> Glutathione + (R)-Lactate (R01736, EC 3.1.2.6). Catalysed by hydroxyacylglutathione hydrolase: QAD21_11130.
- O-Acetyl-L-homoserine <=> L-Homoserine. Acetyl-CoA + L-Homoserine <=> CoA + O-Acetyl-L-homoserine (R01776, EC 2.3.1.31). Catalysed by homoserine O-acetyltransferase/O-succinyltransferase: QAD21_08290.
- O-Acetyl-L-homoserine <=> L-Homocysteine. O-Acetyl-L-homoserine + Thiosulfate + Thioredoxin + H+ <=> L-Homocysteine + Sulfite + Thioredoxin disulfide + Acetate (R02026). Catalysed by cystathionine gamma-synthase: QAD21_07775; O-acetylhomoserine (thiol)-lyase: QAD21_08295.
- Imidazole-4-acetaldehyde <=> Imidazole-4-acetate. Imidazole-4-acetaldehyde + NAD+ + H2O <=> Imidazole-4-acetate + NADH + H+ (R04065, EC 1.2.1.3). Catalysed by aldehyde dehydrogenase (NAD+): QAD21_04330, QAD21_07620, QAD21_18760, QAD21_20610.
- Nicotinamide D-ribonucleotide <=> NAD+. NAD+ + H2O <=> AMP + Nicotinamide D-ribonucleotide (R00103, EC 3.6.1.22, 3.6.1.9). Catalysed by NAD+ diphosphatase: nudC; nucleoside triphosphate diphosphatase: QAD21_07375.
- Nicotinamide D-ribonucleotide <=> NAD+. ATP + Nicotinamide D-ribonucleotide <=> Diphosphate + NAD+ (R00137, EC 2.7.7.18). Catalysed by nicotinate-nucleotide adenylyltransferase: nadD.
- L-Rhamnose <=> L-Rhamnulose (R02437, EC 5.3.1.14). Catalysed by L-rhamnose isomerase / sugar isomerase: rhaI (QAD21_07670).
- L-Rhamnulose <=> L-Rhamnulose 1-phosphate. ATP + L-Rhamnulose <=> ADP + L-Rhamnulose 1-phosphate (R03014, EC 2.7.1.5). Catalysed by rhamnulokinase: QAD21_07660.
- Deoxycytidine <=> Deoxyuridine. Deoxycytidine + H2O <=> Deoxyuridine + Ammonia (R02485, EC 3.5.4.5). Catalysed by cytidine deaminase: QAD21_08380.
- Deoxyuridine <=> Uracil. Deoxyuridine + Orthophosphate <=> Uracil + 2-Deoxy-D-ribose 1-phosphate (R02484, EC 2.4.2.4). Catalysed by thymidine phosphorylase: QAD21_08385.
- beta-D-Fructose 6-phosphate <=> alpha-D-Glucose 6-phosphate. alpha-D-Glucose 6-phosphate <=> beta-D-Fructose 6-phosphate (R02740, EC 5.3.1.9). Catalysed by glucose-6-phosphate isomerase: pgi.
- 2-Deoxy-D-ribose 5-phosphate <=> D-Glyceraldehyde 3-phosphate. 2-Deoxy-D-ribose 5-phosphate <=> D-Glyceraldehyde 3-phosphate + Acetaldehyde (R01066, EC 4.1.2.4). Catalysed by deoxyribose-phosphate aldolase: deoC (QAD21_03555).
- 2-Deoxy-D-ribose 5-phosphate <=> Deoxyribose. 2-Deoxy-D-ribose 5-phosphate + ADP <=> Deoxyribose + ATP (R02750, EC 2.7.1.15). Catalysed by ribokinase: QAD21_20880.
- UDP-N-acetylmuramoyl-L-alanine <=> UDP-N-acetylmuramoyl-L-alanyl-D-glutamate. ATP + UDP-N-acetylmuramoyl-L-alanine + D-Glutamate <=> ADP + Orthophosphate + UDP-N-acetylmuramoyl-L-alanyl-D-glutamate (R02783, EC 6.3.2.9). Catalysed by UDP-N-acetylmuramoylalanine--D-glutamate ligase: murD (QAD21_15020).
- UDP-N-acetylmuramoyl-L-alanyl-gamma-D-glutamyl-L-lysine <=> UDPMurNAc(oyl-L-Ala-D-gamma-Glu-L-Lys-D-Ala-D-Ala). ATP + UDP-N-acetylmuramoyl-L-alanyl-gamma-D-glutamyl-L-lysine + D-Alanyl-D-alanine <=> ADP + Orthophosphate + UDPMurNAc(oyl-L-Ala-D-gamma-Glu-L-Lys-D-Ala-D-Ala) (R04573, EC 6.3.2.10). Catalysed by UDP-N-acetylmuramoyl-tripeptide--D-alanyl-D-alanine ligase: murF.
- UDPMurNAc(oyl-L-Ala-D-gamma-Glu-L-Lys-D-Ala-D-Ala) <=> MurAc(oyl-L-Ala-D-gamma-Glu-L-Lys-D-Ala-D-Ala)-diphospho-undecaprenol. UDPMurNAc(oyl-L-Ala-D-gamma-Glu-L-Lys-D-Ala-D-Ala) + di-trans,poly-cis-Undecaprenyl phosphate <=> UMP + MurAc(oyl-L-Ala-D-gamma-Glu-L-Lys-D-Ala-D-Ala)-diphospho-undecaprenol (R05629, EC 2.7.8.13). Catalysed by phospho-N-acetylmuramoyl-pentapeptide-transferase: mraY.
- MurAc(oyl-L-Ala-D-gamma-Glu-L-Lys-D-Ala-D-Ala)-diphospho-undecaprenol <=> Undecaprenyl-diphospho-N-acetylmuramoyl-(N-acetylglucosamine)-L-alanyl-gamma-D-glutamyl-L-lysyl-D-alanyl-D-alanine. MurAc(oyl-L-Ala-D-gamma-Glu-L-Lys-D-Ala-D-Ala)-diphospho-undecaprenol + UDP-N-acetyl-alpha-D-glucosamine <=> Undecaprenyl-diphospho-N-acetylmuramoyl-(N-acetylglucosamine)-L-alanyl-gamma-D-glutamyl-L-lysyl-D-alanyl-D-alanine + UDP (R05662, EC 2.4.1.227). Catalysed by UDP-N-acetylglucosamine--N-acetylmuramyl-(pentapeptide) pyrophosphoryl-undecaprenol N-acetylglucosamine transferase: murG.
- Undecaprenyl-diphospho-N-acetylmuramoyl-(N-acetylglucosamine)-L-alanyl-gamma-D-glutamyl-L-lysyl-D-alanyl-D-alanine <=> Undecaprenyl-diphospho-N-acetylmuramoyl-(N-acetylglucosamine)-L-alanyl-D-isoglutaminyl-L-lysyl-D-alanyl-D-alanine. ATP + Undecaprenyl-diphospho-N-acetylmuramoyl-(N-acetylglucosamine)-L-alanyl-gamma-D-glutamyl-L-lysyl-D-alanyl-D-alanine + Ammonia <=> ADP + Orthophosphate + Undecaprenyl-diphospho-N-acetylmuramoyl-(N-acetylglucosamine)-L-alanyl-D-isoglutaminyl-L-lysyl-D-alanyl-D-alanine (R05030, EC 6.3.5.13). Catalysed by lipid II isoglutaminyl synthase (glutamine-hydrolysing): QAD21_02115.
- Pantetheine <=> Pantetheine 4'-phosphate. ATP + Pantetheine <=> ADP + Pantetheine 4'-phosphate (R02971, EC 2.7.1.33). Catalysed by type I pantothenate kinase: coaA.
- 3-Mercaptolactate <=> Mercaptopyruvate. 3-Mercaptolactate + NAD+ <=> Mercaptopyruvate + NADH + H+ (R03104, EC 1.1.1.27). Catalysed by L-lactate dehydrogenase: QAD21_05125.
- O-Acetyl-L-homoserine <=> L-Cystathionine. O-Acetyl-L-homoserine + L-Cysteine <=> L-Cystathionine + Acetate (R03217, EC 2.5.1.48). Catalysed by cystathionine gamma-synthase: QAD21_07775.
- 4-Trimethylammoniobutanal <=> 4-Trimethylammoniobutanoate. 4-Trimethylammoniobutanal + NAD+ + H2O <=> 4-Trimethylammoniobutanoate + NADH + H+ (R03283, EC 1.2.1.3). Catalysed by aldehyde dehydrogenase (NAD+): QAD21_04330, QAD21_07620, QAD21_18760, QAD21_20610.
- 2-Carboxy-2,5-dihydro-5-oxofuran-2-acetate <=> 3-Carboxy-cis,cis-muconate (R03307, EC 5.5.1.2). Catalysed by 3-carboxy-cis,cis-muconate cycloisomerase: QAD21_13270.
- 3-Carboxy-cis,cis-muconate <=> 3,4-Dihydroxybenzoate. 3,4-Dihydroxybenzoate + Oxygen <=> 3-Carboxy-cis,cis-muconate (R01631, EC 1.13.11.3). Catalysed by protocatechuate 3,4-dioxygenase, alpha subunit: pcaG (QAD21_13265); protocatechuate 3,4-dioxygenase, beta subunit: pcaH (QAD21_13260).
- 2-Carboxy-2,5-dihydro-5-oxofuran-2-acetate <=> 2-Oxo-2,3-dihydrofuran-5-acetate. 2-Carboxy-2,5-dihydro-5-oxofuran-2-acetate <=> 2-Oxo-2,3-dihydrofuran-5-acetate + CO2 (R03470, EC 4.1.1.44). Catalysed by 3-oxoadipate enol-lactonase / 4-carboxymuconolactone decarboxylase: pcaC.
- Cyanate <=> Carbamate. Cyanate + H+ + HCO3- <=> CO2 + Carbamate (R03546, EC 4.2.1.104). Catalysed by cyanate lyase: cynS (QAD21_16925).
- Carbamate <=> Carbamoyl phosphate. ATP + Carbamate <=> ADP + Carbamoyl phosphate (R01395, EC 6.3.5.5). Catalysed by carbamoyl-phosphate synthase large subunit: carB; carbamoyl-phosphate synthase small subunit: carA.
- L-Selenocysteine <=> L-Alanine + Hydrogen selenide. L-Selenocysteine + Reduced acceptor <=> Hydrogen selenide + L-Alanine + Acceptor (R03599, EC 4.4.1.16). Catalysed by cysteine desulfurase / selenocysteine lyase: QAD21_11520.
- Hydrogen selenide <=> Selenophosphoric acid. ATP + Hydrogen selenide + H2O <=> AMP + Selenophosphoric acid + Orthophosphate (R03595, EC 2.7.9.3). Catalysed by selenide, water dikinase: selD (QAD21_20070).
- Selenophosphoric acid <=> L-Selenocysteinyl-tRNA(Sec). L-Seryl-tRNA(Sec) + Selenophosphoric acid <=> L-Selenocysteinyl-tRNA(Sec) + Orthophosphate (R08219, EC 2.9.1.1). Catalysed by L-seryl-tRNA(Ser) seleniumtransferase: selA (QAD21_20085).
- Glutaminyl-tRNA <=> L-Glutamyl-tRNA(Gln). Glutaminyl-tRNA + L-Glutamate + Orthophosphate + ADP <=> L-Glutamyl-tRNA(Gln) + L-Glutamine + ATP + H2O (R03905, EC 6.3.5.7). Catalysed by aspartyl-tRNA(Asn)/glutamyl-tRNA(Gln) amidotransferase subunit A: QAD21_00275; aspartyl-tRNA(Asn)/glutamyl-tRNA(Gln) amidotransferase subunit B: gatB (QAD21_16260); aspartyl-tRNA(Asn)/glutamyl-tRNA(Gln) amidotransferase subunit C: gatC (QAD21_16300).
- 3-Hydroxyisovaleryl-CoA <=> 3-Methylcrotonyl-CoA. 3-Hydroxyisovaleryl-CoA <=> 3-Methylcrotonyl-CoA + H2O (R04137, EC 4.2.1.17). Catalysed by enoyl-CoA hydratase: QAD21_04055, QAD21_16400, QAD21_20375; 3-hydroxyacyl-CoA dehydrogenase / enoyl-CoA hydratase / 3-hydroxybutyryl-CoA epimerase: QAD21_22080.
- (2S,3S)-3-Hydroxy-2-methylbutanoyl-CoA <=> 2-Methylacetoacetyl-CoA. (2S,3S)-3-Hydroxy-2-methylbutanoyl-CoA + NAD+ <=> 2-Methylacetoacetyl-CoA + NADH + H+ (R04203, EC 1.1.1.35). Catalysed by 3-hydroxyacyl-CoA dehydrogenase / enoyl-CoA hydratase / 3-hydroxybutyryl-CoA epimerase: QAD21_22080.
- (2S,3S)-3-Hydroxy-2-methylbutanoyl-CoA <=> 2-Methylbut-2-enoyl-CoA. (2S,3S)-3-Hydroxy-2-methylbutanoyl-CoA <=> 2-Methylbut-2-enoyl-CoA + H2O (R04204, EC 4.2.1.17). Catalysed by enoyl-CoA hydratase: QAD21_04055, QAD21_16400, QAD21_20375; 3-hydroxyacyl-CoA dehydrogenase / enoyl-CoA hydratase / 3-hydroxybutyryl-CoA epimerase: QAD21_22080.
- 2-Methylbut-2-enoyl-CoA <=> (S)-2-Methylbutanoyl-CoA. (S)-2-Methylbutanoyl-CoA + Acceptor <=> 2-Methylbut-2-enoyl-CoA + Reduced acceptor (R03172, EC 1.3.8.5, 1.3.8.7). Catalysed by acyl-CoA dehydrogenase: QAD21_04045, QAD21_06000, QAD21_08740, QAD21_13100, QAD21_17315, QAD21_18660, QAD21_20445, QAD21_22185, QAD21_22565, QAD21_23575; short-chain 2-methylacyl-CoA dehydrogenase: QAD21_06560.
- 5-Hydroxyindoleacetaldehyde <=> 5-Hydroxyindoleacetate. 5-Hydroxyindoleacetaldehyde + NAD+ + H2O <=> 5-Hydroxyindoleacetate + H+ + NADH (R04903, EC 1.2.1.3). Catalysed by aldehyde dehydrogenase (NAD+): QAD21_04330, QAD21_07620, QAD21_18760, QAD21_20610.
- L-Selenocysteine <=> L-Selenocystathionine. O-Phosphorylhomoserine + L-Selenocysteine <=> L-Selenocystathionine + Orthophosphate (R04944, EC 2.5.1.48). Catalysed by cystathionine gamma-synthase: QAD21_07775.
- L-Selenocystathionine <=> Selenohomocysteine. L-Selenocystathionine + H2O <=> Selenohomocysteine + Ammonia + Pyruvate (R04941, EC 4.4.1.13). Catalysed by cysteine-S-conjugate beta-lyase: QAD21_23320.
- Selenohomocysteine <=> L-Selenomethionine. Selenohomocysteine + 5-Methyltetrahydropteroyltri-L-glutamate <=> L-Selenomethionine + Tetrahydropteroyltri-L-glutamate (R09365, EC 2.1.1.13). Catalysed by 5-methyltetrahydrofolate--homocysteine methyltransferase: metH.
- L-Selenomethionine <=> Selenomethionyl-tRNA(Met). ATP + L-Selenomethionine + tRNA(Met) <=> AMP + Diphosphate + Selenomethionyl-tRNA(Met) (R04773, EC 6.1.1.10). Catalysed by methionyl-tRNA synthetase: metG (QAD21_07055).
- L-Selenocysteine <=> L-Selenocystathionine. O-Succinyl-L-homoserine + L-Selenocysteine <=> L-Selenocystathionine + Succinate (R04946, EC 2.5.1.48). Catalysed by cystathionine gamma-synthase: QAD21_07775.
- trans-3-Chloroacrylic acid <=> trans-3-Chloroallyl aldehyde. trans-3-Chloroallyl aldehyde + H2O <=> trans-3-Chloroacrylic acid + 2 H+ (R05237, EC 1.2.1.3). Catalysed by aldehyde dehydrogenase (NAD+): QAD21_04330, QAD21_07620, QAD21_18760, QAD21_20610.
- cis-3-Chloroacrylic acid <=> cis-3-Chloroallyl aldehyde. cis-3-Chloroallyl aldehyde + H2O <=> cis-3-Chloroacrylic acid + 2 H+ (R05238, EC 1.2.1.3). Catalysed by aldehyde dehydrogenase (NAD+): QAD21_04330, QAD21_07620, QAD21_18760, QAD21_20610.
- Chloroacetic acid <=> Chloroacetaldehyde. Chloroacetaldehyde + NAD+ + H2O <=> Chloroacetic acid + NADH + H+ (R05286, EC 1.2.1.3). Catalysed by aldehyde dehydrogenase (NAD+): QAD21_04330, QAD21_07620, QAD21_18760, QAD21_20610.
- Fluorene <=> Fluoren-9-ol. Fluorene + Oxygen + NADH + H+ <=> Fluoren-9-ol + NAD+ + H2O (R05422, EC 1.14.12.-). Catalysed by dibenzofuran dioxygenase subunit beta: QAD21_13155.
- Fluoren-9-ol <=> Fluoren-9-one. Fluoren-9-ol + NAD+ <=> Fluoren-9-one + NADH + H+ (R05349, EC 1.1.1.256). Catalysed by 1,1a-dihydroxy-1-hydro-9-fluorenone dehydrogenase: QAD21_13140.
- Fluoren-9-one <=> 1-Hydro-1,1a-dihydroxy-9-fluorenone. Fluoren-9-one + Oxygen + H+ + NADH <=> 1-Hydro-1,1a-dihydroxy-9-fluorenone + NAD+ (R07799, EC 1.14.12.-). Catalysed by dibenzofuran dioxygenase subunit beta: QAD21_13155.
- 1-Hydro-1,1a-dihydroxy-9-fluorenone <=> 2,3-Dihydroxy-2'-carboxybiphenyl. 1-Hydro-1,1a-dihydroxy-9-fluorenone + H2O <=> 2,3-Dihydroxy-2'-carboxybiphenyl + 2 H+ (R07800, EC 1.3.-.-). Catalysed by 1,1a-dihydroxy-1-hydro-9-fluorenone dehydrogenase: QAD21_13140.
- 2,3-Dihydroxy-2'-carboxybiphenyl <=> 2-Hydroxy-6-oxo-6-(2-carboxyphenyl)-hexa-2,4-dienoate. 2,3-Dihydroxy-2'-carboxybiphenyl + Oxygen <=> 2-Hydroxy-6-oxo-6-(2-carboxyphenyl)-hexa-2,4-dienoate (R07801, EC 1.13.-.-). Catalysed by 2'-carboxy-2,3-dihydroxybiphenyl 1,2-dioxygenase large subunit: QAD21_13170.
- 2-Hydroxy-6-oxo-6-(2-carboxyphenyl)-hexa-2,4-dienoate <=> Phthalate. 2-Hydroxy-6-oxo-6-(2-carboxyphenyl)-hexa-2,4-dienoate + H2O <=> Phthalate + 2-Hydroxy-2,4-pentadienoate (R07802, EC 3.7.1.-). Catalysed by 2-hydroxy-6-oxo-6-(2'-carboxyphenyl)-hexa-2,4-dienoate hydrolase: QAD21_13165.
- Dibenzofuran <=> 2,2',3-Trihydroxybiphenyl. Dibenzofuran + Oxygen + NADH + H+ <=> 2,2',3-Trihydroxybiphenyl + NAD+ (R05434, EC 1.14.12.-). Catalysed by dibenzofuran dioxygenase subunit beta: QAD21_13155.
- Dibenzo-p-dioxin <=> 2,2',3-Trihydroxydiphenylether. Dibenzo-p-dioxin + Oxygen + NADH + H+ <=> 2,2',3-Trihydroxydiphenylether + NAD+ (R05439, EC 1.14.12.-). Catalysed by dibenzofuran dioxygenase subunit beta: QAD21_13155.
- 2-Fluorobenzoate <=> 2-Fluorocyclohexadiene-cis,cis-1,2-diol-1-carboxylate. 2-Fluorobenzoate + NADH + H+ + Oxygen <=> 2-Fluorocyclohexadiene-cis,cis-1,2-diol-1-carboxylate + NAD+ (R08100, EC 1.14.12.10). Catalysed by benzoate/toluate 1,2-dioxygenase subunit alpha: benA; benzoate/toluate 1,2-dioxygenase subunit beta: benB; benzoate/toluate 1,2-dioxygenase reductase component: benC.
- 3-Fluorobenzoate <=> 5-Fluorocyclohexadiene-cis,cis-1,2-diol-1-carboxylate. 3-Fluorobenzoate + NADH + H+ + Oxygen <=> 5-Fluorocyclohexadiene-cis,cis-1,2-diol-1-carboxylate + NAD+ (R08109, EC 1.14.12.10). Catalysed by benzoate/toluate 1,2-dioxygenase subunit alpha: benA; benzoate/toluate 1,2-dioxygenase subunit beta: benB; benzoate/toluate 1,2-dioxygenase reductase component: benC.
- 4-Fluorocatechol <=> 3-Fluoro-cis,cis-muconate. 4-Fluorocatechol + Oxygen <=> 3-Fluoro-cis,cis-muconate (R08115, EC 1.13.11.1). Catalysed by catechol 1,2-dioxygenase: catA.
- 4-Fluorobenzoate <=> 4-Fluorocyclohexadiene-cis,cis-1,2-diol-1-carboxylate. 4-Fluorobenzoate + NADH + H+ + Oxygen <=> 4-Fluorocyclohexadiene-cis,cis-1,2-diol-1-carboxylate + NAD+ (R08110, EC 1.14.12.10). Catalysed by benzoate/toluate 1,2-dioxygenase subunit alpha: benA; benzoate/toluate 1,2-dioxygenase subunit beta: benB; benzoate/toluate 1,2-dioxygenase reductase component: benC.
- Linamarin <=> Acetone cyanohydrin. Linamarin + H2O <=> Acetone cyanohydrin + beta-D-Glucose (R10040, EC 3.2.1.21). Catalysed by beta-glucosidase: QAD21_03270; beta-glucosidase: QAD21_06900.
- (S)-2-Aminobutanoate <=> 2-Oxobutanoate. (S)-2-Aminobutanoate + 2-Oxoglutarate <=> 2-Oxobutanoate + L-Glutamate (R10991, EC 2.6.1.42). Catalysed by branched-chain amino acid aminotransferase: QAD21_15275.
- Daidzin <=> Daidzein. Daidzin + H2O <=> Daidzein + beta-D-Glucose (R13051, EC 3.2.1.21). Catalysed by beta-glucosidase: QAD21_03270; beta-glucosidase: QAD21_06900.

Other genes on the map:
- atpB (QAD21_09235): F-type H+-transporting ATPase subunit a [K02108]
- QAD21_09240: F0F1 ATP synthase subunit C [K02110]
- atpA (QAD21_09255): F-type H+/Na+-transporting ATPase subunit alpha [K02111; EC 7.1.2.2, 7.2.2.1]
- atpD (QAD21_09265): F-type H+/Na+-transporting ATPase subunit beta [K02112; EC 7.1.2.2, 7.2.2.1]
- ctaD (QAD21_12995): cytochrome c oxidase subunit I [K02274; EC 7.1.1.9]
- ctaD (QAD21_16450): cytochrome c oxidase subunit I [K02274; EC 7.1.1.9]
- zomB (QAD21_01345): arabinofuranosyltransferase [K13687; EC 2.4.2.-]

Name of this pathway: Metabolic pathways - Gordonia sp. SMJS1
KEGG pathway gos01100

Modules complete in this genome:
- Valine/isoleucine biosynthesis, pyruvate => valine / 2-oxobutanoate => isoleucine (M00019)
- Serine biosynthesis, glycerate-3P => serine (M00020)
- GABA (gamma-Aminobutyrate) shunt (M00027)
- C10-C20 isoprenoid biosynthesis, bacteria (M00364)
- C10-C20 isoprenoid biosynthesis, archaea (M00365)
- Histidine biosynthesis, PRPP => histidine (M00026)
- Ornithine biosynthesis, glutamate => ornithine (M00028)
- Methionine degradation (M00035)
- De novo purine biosynthesis, PRPP + glutamine => IMP (M00048)
- Adenine ribonucleotide biosynthesis, IMP => ADP,ATP (M00049)
- Pyrimidine ribonucleotide biosynthesis, UMP => UDP/UTP,CDP/CTP (M00052)
- Ectoine biosynthesis, aspartate => ectoine (M00033)
- Deoxyribonucleotide biosynthesis, ADP/GDP/CDP/UDP => dATP/dGTP/dCTP/dUTP (M00053)
- Succinate dehydrogenase, prokaryotes (M00149)
- Citrate cycle, first carbon oxidation, oxaloacetate => 2-oxoglutarate (M00010)
- Citrate cycle, second carbon oxidation, 2-oxoglutarate => oxaloacetate (M00011)
- Glyoxylate cycle (M00012)
- PRPP biosynthesis, ribose-5P => PRPP (M00005)
- Pentose phosphate pathway, oxidative phase, glucose-6P => ribulose-5P (M00006)
- NAD biosynthesis, aspartate => quinolinate => NAD (M00115)
- Citrate cycle (TCA cycle, Krebs cycle) (M00009)
- Lysine biosynthesis, succinyl-DAP pathway, aspartate => lysine (M00016)
- Methionine biosynthesis, aspartate => homoserine => methionine (M00017)
- Threonine biosynthesis, aspartate => homoserine => threonine (M00018)
- Coenzyme A biosynthesis, pantothenate => CoA (M00120)
- Propanoyl-CoA metabolism, propanoyl-CoA => succinyl-CoA (M00741)
- Assimilatory sulfate reduction, sulfate => H2S (M00176)
- Cytochrome c oxidase, prokaryotes (M00155)
- UDP-Glc biosynthesis, Glc => UDP-Glc (M00549)
- Glycine cleavage system (M00621)
- Dissimilatory nitrate reduction, nitrate => ammonia (M00530)
- Isoleucine biosynthesis, threonine => 2-oxobutanoate => isoleucine (M00570)
- F-type ATPase, prokaryotes and chloroplasts (M00157)
- Phosphate acetyltransferase-acetate kinase pathway, acetyl-CoA => acetate (M00579)
- Leucine biosynthesis, 2-oxoisovalerate => 2-oxoisocaproate (M00432)
- Pyruvate oxidation, pyruvate => acetyl-CoA (M00307)
- beta-Oxidation (M00087)
- dTDP-L-Rha biosynthesis, Glc-1P => dTDP-L-Rha (M00793)
- Glycogen biosynthesis, glucose-1P => glycogen/starch (M00854)
- Lipoic acid biosynthesis, plants and bacteria, octanoyl-ACP => dihydrolipoyl-E2/H (M00881)
- Pyrimidine deoxyribonucleotide biosynthesis, UDP => dTTP (M00938)
- Betaine degradation, bacteria, betaine => pyruvate (M00975)
- Proline degradation, proline => glutamate (M00970)
- UDP-GlcNAc biosynthesis, prokaryotes, Fru-6P => UDP-GlcNAc (M00909)
- Pyridoxal phosphate biosynthesis, R5P + glyceraldehyde-3P + glutamine => pyridoxal-P (M00916)
- UDP-MurNAc biosynthesis, Fru-6P => UDP-MurNAc (M00995)
- Mycolic acid biosynthesis, meromycolic acid + alpha-carboxyacyl-CoA + trehalose => TMM => TDM/mAGP/GMM (M00887)
- UDP-Galf biosynthesis, UDP-Glc => UDP-Galf (M01004)
- Meromycolic acid biosynthesis, initiation and elongation FAS II (KasA) (M00885)
- GDP-Man biosynthesis, Fru-6P => GDP-Man (M01000)
